One subsystem of gapfilled_cpd00099_c0 (C-CoMP-STC/GEM-mit1002), a genome-scale metabolic model of an organism or community that the file does not name: 71 reactions and 32 genes.
The model file names no subsystems; reactions are grouped by the subsystem or pathway that their identifiers have in BiGG, VMH, KEGG or MetaCyc, so a group may be only a fragment of its pathway.

reaction | equation | compartment | EC | gene rule | PMID
ATP:CMP phosphotransferase | ATP + CMP + H+ ⇌ ADP + CDP | cytosol | 2.7.4.14, 2.7.4.25 | 2105 | -
CDP phosphohydrolase | H2O + CDP → Phosphate + CMP + 2 H+ | cytosol | 3.6.1.5, 3.6.1.6 | 476 | -
2'-Deoxycytidine diphosphate:oxidized-thioredoxin 2'-oxidoreductase | CDP + trdrd → H2O + dCDP + trdox | cytosol | 1.17.4.1 | 2111 or 2110 | -
ATP:dCDP phosphotransferase | ATP + dCDP ⇌ ADP + dCTP | cytosol | 2.7.4.6 | 2695 | -
dCTP:cytidine 5'-phosphotransferase | dCTP + Cytidine ⇌ CMP + H+ + dCDP | cytosol | 2.7.1.48 | 3386 | -
ATP:dCMP phosphotransferase | ATP + H+ + dCMP ⇌ ADP + dCDP | cytosol | 2.7.4.14, 2.7.4.25 | 2105 | -
dCTP:uridine 5'-phosphotransferase | Uridine + dCTP ⇌ H+ + UMP + dCDP | cytosol | 2.7.1.48 | 3386 | -
dATP:uridine 5'-phosphotransferase | dATP + Uridine ⇌ H+ + UMP + dADP | cytosol | 2.7.1.48 | 3386 | -
Uridine 5'-monophosphate phosphohydrolase | H2O + UMP → Phosphate + Uridine | cytosol | 3.1.3.5 | 849 or 498 or 684 | -
dTTP:uridine 5'-phosphotransferase | Uridine + TTP → H+ + UMP + dTDP | cytosol | 2.7.1.48 | 3386 | -
dGTP:uridine 5'-phosphotransferase | dGTP + Uridine ⇌ H+ + UMP + dGDP | cytosol | 2.7.1.48 | 3386 | -
ATP:UMP phosphotransferase | ATP + H+ + UMP ⇌ ADP + UDP | cytosol | 2.7.4.14, 2.7.4.22, 2.7.4.4 | 980 | -
dUTP:uridine 5'-phosphotransferase | Uridine + dUTP ⇌ H+ + UMP + dUDP | cytosol | 2.7.1.48 | 3386 | -
ITP:uridine 5'-phosphotransferase | ITP + Uridine ⇌ H+ + IDP + UMP | cytosol | 2.7.1.48 | 3386 | -
ITP:cytidine 5'-phosphotransferase | ITP + Cytidine ⇌ CMP + H+ + IDP | cytosol | 2.7.1.48 | 3386 | -
dUTP:cytidine 5'-phosphotransferase | dUTP + Cytidine ⇌ CMP + H+ + dUDP | cytosol | 2.7.1.48 | 3386 | -
ATP:dUDP phosphotransferase | ATP + dUDP ⇌ ADP + dUTP | cytosol | 2.7.4.6 | 2695 | -
ATP:dUMP phosphotransferase | ATP + H+ + dUMP ⇌ ADP + dUDP | cytosol | 2.7.4.4, 2.7.4.9 | 1669 | -
dGTP:cytidine 5'-phosphotransferase | dGTP + Cytidine ⇌ CMP + H+ + dGDP | cytosol | 2.7.1.48 | 3386 | -
ATP:dTDP phosphotransferase | ATP + dTDP ⇌ ADP + TTP | cytosol | 2.7.4.6 | 2695 | -
dTTP:cytidine 5'-phosphotransferase | TTP + Cytidine → CMP + H+ + dTDP | cytosol | 2.7.1.48 | 3386 | -
ATP:dTMP phosphotransferase | ATP + H+ + dTMP ⇌ ADP + dTDP | cytosol | 2.7.4.12, 2.7.4.13, 2.7.4.9 | 1669 | -
UTP:uridine 5'-phosphotransferase | UTP + Uridine → UDP + H+ + UMP | cytosol | 2.7.1.48 | 3386 | -
GTP:uridine 5'-phosphotransferase | GTP + Uridine → GDP + H+ + UMP | cytosol | 2.7.1.48 | 3386 | -
ATP:uridine 5'-phosphotransferase | ATP + Uridine → ADP + H+ + UMP | cytosol | 2.7.1.48 | 3386 | -
Uridine ribohydrolase | H2O + Uridine ⇌ Uracil + D-Ribose | cytosol | 3.2.2.3, 3.2.2.8 | - | -
UMP:diphosphate phospho-alpha-D-ribosyltransferase | Uracil + PRPP → PPi + H+ + UMP | cytosol | 2.4.2.9 | 2792 | -
uracil,FMNH2:oxygen oxidoreductase (uracil hydroxylating, ring-opening) | O2 + Uracil + FMNH2 → FMN + (2Z)-3-(carbamoylamino)prop-2-eneperoxoic acid | cytosol | 1.14.99.46 | 3356 | -
(Z)-3-ureidoacrylate-peracid amidohydrolase | H2O + (2Z)-3-(carbamoylamino)prop-2-eneperoxoic acid ⇌ H+ + Carbamate + (2Z)-3-aminoprop-2-eneperoxoic acid | cytosol | 3.5.1.-, 3.5.1.110 | 3355 | -
Ureidoacrylate amidohydrolase | H2O + (2Z)-3-(carbamoylamino)prop-2-enoate ⇌ H+ + Carbamate + (2Z)-3-aminoprop-2-enoate | cytosol | 3.5.1.110 | 3355 | -
R09982 | (2Z)-3-aminoprop-2-enoate → (2Z)-3-aminoprop-2-eneperoxoic acid | cytosol | - | 3354 | -
R09983 | H2O + H+ + (2Z)-3-aminoprop-2-enoate → NH3 + 3-Oxopropanoate | cytosol | 3.5.1.- | 3353 | -
3-hydroxypropionate:NADP+ oxidoreductase | NADP + Hydracrylic acid ⇌ NADPH + H+ + 3-Oxopropanoate | cytosol | 1.1.1.-, 1.1.1.298 | 3352 | -
Uridine:phosphate alpha-D-ribosyltransferase | Phosphate + Uridine ⇌ Uracil + Ribose 1-phosphate | cytosol | 2.4.2.2, 2.4.2.3 | - | -
5,6-Dihydrouracil:NAD+ oxidoreductase | NAD + Hydrouracil ⇌ NADH + H+ + Uracil | cytosol | 1.3.1.1 | - | -
5,6-Dihydrouracil:NADP+ oxidoreductase | NADP + Hydrouracil ⇌ NADPH + H+ + Uracil | cytosol | 1.3.1.2 | - | -
dATP:cytidine 5'-phosphotransferase | dATP + Cytidine ⇌ CMP + H+ + dADP | cytosol | 2.7.1.48 | 3386 | -
dCTP aminohydrolase | H2O + H+ + dCTP → NH3 + dUTP | cytosol | 3.5.4.13 | 2404 | -
NADPH:oxidized-thioredoxin oxidoreductase | NADPH + H+ + trdox ⇌ NADP + trdrd | cytosol | 1.6.4.5, 1.8.1.9 | 1761 | -
2'-Deoxyuridine 5'-diphosphate:oxidized-thioredoxin 2'-oxidoreductase | UDP + trdrd → H2O + dUDP + trdox | cytosol | 1.17.4.1 | 2111 or 2110 | -
ATP:CDP phosphotransferase | ATP + CDP ⇌ ADP + CTP | cytosol | 2.7.4.6 | 2695 | -
CTP aminohydrolase | H2O + CTP + H+ → NH3 + UTP | cytosol | 3.5.4.13 | 2404 | -
Uridine triphosphate pyrophosphohydrolase | H2O + UTP → PPi + 2 H+ + UMP | cytosol | 3.6.1.19, 3.6.1.8 | 775 | -
UTP:L-glutamine amido-ligase (ADP-forming) | H2O + ATP + L-Glutamine + UTP → ADP + Phosphate + L-Glutamate + CTP + 2 H+ | cytosol | 6.3.4.2 | 928 | -
CTP diphosphohydrolase (diphosphate-forming) | H2O + CTP → PPi + CMP + 2 H+ | cytosol | 3.6.1.-, 3.6.1.65, 3.6.1.8 | 775 | -
UTP:ammonia ligase(ADP-forming) | ATP + NH3 + UTP → ADP + Phosphate + CTP + 2 H+ | cytosol | 6.3.4.2 | 928 | -
UTP:cytidine 5'-phosphotransferase | UTP + Cytidine → UDP + CMP + H+ | cytosol | 2.7.1.48 | 3386 | -
ATP:UDP phosphotransferase | ATP + UDP ⇌ ADP + UTP | cytosol | 2.7.4.6 | 2695 | -
ATP:2'-deoxy-5-hydroxymethylcytidine-5'-diphosphate phosphotransferase | ATP + 2'-Deoxy-5-hydroxymethylcytidine-5'-diphosphate → ADP + 2'-Deoxy-5-hydroxymethylcytidine-5'-triphosphate | cytosol | 2.7.4.6 | 2695 | -
2'-Deoxycytidine 5'-monophosphate phosphohydrolase | H2O + dCMP → Phosphate + Deoxycytidine | cytosol | 3.1.3.-, 3.1.3.5 | 684 or 849 or 498 | -
Deoxycytidine aminohydrolase | H2O + H+ + Deoxycytidine → NH3 + Deoxyuridine | cytosol | 3.5.4.14, 3.5.4.5 | 1839 | -
ATP:deoxyuridine 5'-phosphotransferase | ATP + Deoxyuridine → ADP + H+ + dUMP | cytosol | 2.7.1.21 | 2788 | -
2'-Deoxyuridine 5'-monophosphate phosphohydrolase | H2O + dUMP → Phosphate + Deoxyuridine | cytosol | 3.1.3.5 | 684 or 849 or 498 | -
5,10-Methylenetetrahydrofolate:dUMP C-methyltransferase | 5-10-Methylenetetrahydrofolate + dUMP → dTMP + Dihydrofolate | cytosol | 2.1.1.45 | 631 | -
Thymidylate 5'-phosphohydrolase | H2O + dTMP → Phosphate + Thymidine | cytosol | 3.1.3.35, 3.1.3.5 | 684 or 849 or 498 | -
ATP:thymidine 5'-phosphotransferase | ATP + Thymidine → ADP + H+ + dTMP | cytosol | 2.7.1.21 | 2788 | -
thymidine:phosphate deoxy-alpha-D-ribosyltransferase | Phosphate + Thymidine ⇌ Thymine + deoxyribose-1-phosphate | cytosol | 2.4.2.2, 2.4.2.4 | - | -
Orotidine-5'-phosphate:diphosphate phospho-alpha-D-ribosyl-transferase | PRPP + Orotate → PPi + H+ + Orotidylic acid | cytosol | 2.4.2.10 | 3949 | -
orotidine-5'-phosphate carboxy-lyase (UMP-forming) | H+ + Orotidylic acid → CO2 + UMP | cytosol | 4.1.1.23 | 2099 | -
(S)-Dihydroorotate amidohydrolase | H2O + S-Dihydroorotate ⇌ H+ + N-Carbamoyl-L-aspartate | cytosol | 3.5.2.3 | 3628 | -
Cytidine-5'-monophosphate phosphohydrolase | H2O + CMP → Phosphate + Cytidine | cytosol | 3.1.3.5, 3.1.3.91 | 849 or 498 or 684 | -
GTP:cytidine 5'-phosphotransferase | GTP + Cytidine → GDP + CMP + H+ | cytosol | 2.7.1.-, 2.7.1.48 | 3386 | -
ATP:cytidine 5'-phosphotransferase | ATP + Cytidine → ADP + CMP + H+ | cytosol | 2.7.1.-, 2.7.1.213, 2.7.1.48 | 3386 | -
Cytidine aminohydrolase | H2O + H+ + Cytidine → NH3 + Uridine | cytosol | 3.5.4.5 | 1839 | -
P1,P4-bis(5'-uridyl)-tetraphosphate uridylohydrolase | H2O + UppppU → UTP + H+ + UMP | cytosol | 3.6.1.17 | 723 | -
UDP phosphohydrolase | H2O + UDP → Phosphate + 2 H+ + UMP | cytosol | 3.6.1.5, 3.6.1.6 | 476 | -
hydrogen-carbonate:L-glutamine amido-ligase (ADP-forming, carbamate-phosphorylating) | H2O + 2 ATP + L-Glutamine + H2CO3 → 2 ADP + Phosphate + L-Glutamate + 2 H+ + Carbamoylphosphate | cytosol | 6.3.5.5 | 1414 and 1413 | -
Carbamoyl-phosphate:L-aspartate carbamoyltransferase | L-Aspartate + Carbamoylphosphate → Phosphate + H+ + N-Carbamoyl-L-aspartate | cytosol | 2.1.3.2 | 406 | -
Cytidine-5'-monophosphate phosphoribohydrolase | H2O + CMP ⇌ ribose-5-phosphate + Cytosine | cytosol | 3.2.2.10 | 961 | -
Cytosine aminohydrolase | H2O + H+ + Cytosine → NH3 + Uracil | cytosol | 3.5.4.1 | - | -
N-Carbamoyl-beta-alanine amidohydrolase | H2O + 2 H+ + 3-Ureidopropanoate → CO2 + NH3 + beta-Alanine | cytosol | 3.5.1.6 | - | -

Genes: 2105, 2695, 3386, 684, 849, 498, 2099, 3949, 3628, 775, 2788, 476, 2792, 928, 406, 723, 2404, 1414, 1413, 1669, 1839, 961, 2111, 2110, 980, 1761, 631, 3352, 3355, 3354, 3356, 3353

Subsystem: Pyrimidine metabolism